One subsystem of Ax_model_Jan_17_2025 (sDiegoMart/coralme), a genome-scale metabolic model of Achromobacter: 12 reactions and 9 genes.

1. Allantoinase, EC 3.5.2.5
   H2O + Allantoin => H+ + Allantoate  (cytosol)
   Genes: 222.273.peg.5440

2. Allantoate amidinohydrolase
   2 H+ + H2O + Allantoate => Ammonium + S-ureidoglycine + CO2  (cytosol)
   Genes: 222.273.peg.2185

3. Ureidoglycine aminohydrolase
   H2O + S-ureidoglycine => Ammonium + (-)-Ureidoglycolate  (cytosol)

4. Ureidoglycolate hydrolase, EC 3.5.1.116, 3.5.3.19
   2 H+ + H2O + (-)-Ureidoglycolate => Glyoxylate + 2 Ammonium + CO2  (cytosol)

5. Cyanate aminohydrolase, EC 4.2.1.104
   3 H+ + Cyanate + Bicarbonate => Ammonium + 2 CO2  (cytosol)
   Genes: 222.273.peg.4160

6. Carbamate kinase, EC 2.7.2.2
   Ammonium + ATP + CO2 <=> 2 H+ + ADP + Carbamoyl phosphate  (cytosol)
   Genes: 222.273.peg.2800

7. Nitric oxide dioxygenase, EC 1.14.12.17
   2 O2 + 2 Nitric oxide + NADPH => H+ + NADP+ + 2 Nitrate  (cytosol)
   Genes: 222.273.peg.2299

8. Nitric oxide dioxygenase, EC 1.14.12.17
   2 O2 + 2 Nitric oxide + NADH => H+ + NAD+ + 2 Nitrate  (cytosol)
   Genes: 222.273.peg.2299

9. NADH:flavorubredoxin oxidoreductase, EC 1.7.1.14
   H+ + 2 Nitric oxide + NADH => NAD+ + Nitrous oxide + H2O  (cytosol)
   Genes: 222.273.peg.3010 and 222.273.peg.636

10. Phenethylamine oxidase, EC 1.4.3.21, 1.4.3.22, 1.4.3.4
   Phenethylamine + H2O + O2 => Ammonium + Phenylacetaldehyde + Hydrogen peroxide  (periplasm)

11. Oxamate transcarbamoylase, EC 2.1.3.5
   Phosphate + Oxalureate => Oxamate + Carbamoyl phosphate  (cytosol)
   Genes: 222.273.peg.4452

12. Formamidase, EC 3.5.1.49
   H2O + Formamide => Ammonium + Formate  (cytosol)
   Genes: 222.273.peg.4068

Subsystem: Nitrogen Metabolism